SRR9220652.asm1 (Gibbons-Lab/2021_microbiome_course_data): Arginine and proline metabolism
Organism: an organism or community that the file does not name
33 reactions and 21 genes.
The model file names no subsystems; reactions are grouped by the subsystem or pathway that their identifiers have in BiGG, VMH, KEGG or MetaCyc, so a group may be only a fragment of its pathway.

reaction | equation | compartment | EC | gene rule | PMID
ABUTD: Aminobutyraldehyde dehydrogenase | 4-Aminobutanal + H2O + NAD+ → 4-Aminobutanoate + 2 H+ + NADH | cytosol | 1.2.1.-, 1.2.1.19, 1.2.1.3 | k141_172_20 | -
ACODA: Acetylornithine deacetylase | N2-Acetyl-L-ornithine + H2O → Acetate + Ornithine | cytosol | 3.5.1.14, 3.5.1.16 | k141_61_84 or k141_89_21 | -
OCBT: Ornithine carbamoyltransferase | Carbamoyl phosphate + Ornithine ⇌ L-Citrulline + H+ + Phosphate | cytosol | 2.1.3.3 | k141_36_11 or k141_78_36 | -
ARGSS: Argininosuccinate synthase | L-Aspartate + ATP + L-Citrulline → AMP + N(omega)-(L-Arginino)succinate + H+ + Diphosphate | cytosol | 6.3.4.5 | k141_87_20 or k141_87_21 | -
ARGSL: Argininosuccinate lyase | N(omega)-(L-Arginino)succinate ⇌ L-Arginine + Fumarate | cytosol | 4.3.2.1 | k141_87_20 | -
ARUH: L Arginine pyruvate transaminase | L-Arginine + Pyruvate ⇌ 2-Oxoarginine + L-Alanine | cytosol | 2.6.1.84 | k141_15_29 | -
OCBT2i: Ornithine carbamoyltransferase  catabolic | L-Citrulline + H+ + Phosphate → Carbamoyl phosphate + Ornithine | cytosol | - | k141_78_36 | -
ORNDC: Ornithine Decarboxylase | H+ + Ornithine → CO2 + Putrescine | cytosol | 4.1.1.17 | k141_176_7 | -
SPMS: Spermidine synthase | S-Adenosylmethioninamine + Putrescine → 5-Methylthioadenosine + H+ + Spermidine | cytosol | 2.5.1.16 | - | -
MTAN: Methylthioadenosine nucleosidase | 5-Methylthioadenosine + H2O → 5-Methylthio-D-ribose + Adenine | cytosol | 3.2.2.16, 3.2.2.9 | k141_178_13 | -
MTRK: 5-methylthioribose kinase | 5-Methylthio-D-ribose + ATP → 5-Methylthio-5-deoxy-D-ribose 1-phosphate + ADP + H+ | cytosol | 2.7.1.100 | - | -
MTRI: 5-methylthioribose-1-phosphate isomerase | 5-Methylthio-5-deoxy-D-ribose 1-phosphate ⇌ 5-Methylthio-5-deoxy-D-ribulose 1-phosphate | cytosol | 5.3.1.23 | - | -
MDRPD: 5-Methylthio-5-deoxy-D-ribulose 1-phosphate dehydratase | 5-Methylthio-5-deoxy-D-ribulose 1-phosphate → 2,3-diketo-5-methylthio-1-phosphopentane + H2O | cytosol | 4.2.1.109 | - | -
ORNCD: Ornithine cyclodeaminase | Ornithine ⇌ Ammonium + L-Proline | cytosol | 4.3.1.12 | - | -
ACOTA: Acetylornithine transaminase | N2-Acetyl-L-ornithine + 2-Oxoglutarate ⇌ N-Acetyl-L-glutamate 5-semialdehyde + L-Glutamate | cytosol | 2.6.1.11 | - | -
NACODA: N-acetylornithine deacetylase | N-Acetyl-L-glutamate 5-semialdehyde + H2O → Acetate + L-Glutamate 5-semialdehyde | cytosol | - | k141_89_21 | -
G5SADs: L-glutamate 5-semialdehyde dehydratase (spontaneous) | L-Glutamate 5-semialdehyde → 1-Pyrroline-5-carboxylate + H2O + H+ | cytosol | - | none (spontaneous) | -
P5CR: Pyrroline-5-carboxylate reductase | 1-Pyrroline-5-carboxylate + 2 H+ + NADPH → NADP+ + L-Proline | cytosol | 1.5.1.2 | k141_142_32 | -
P5CRx: Pyrroline-5-carboxylate reductase(nadh) | 1-Pyrroline-5-carboxylate + 2 H+ + NADH → NAD+ + L-Proline | cytosol | 1.5.1.2, 1.5.99.8 | k141_142_32 | -
ACGS: N-acetylglutamate synthase | Acetyl-CoA + L-Glutamate → N-Acetyl-L-glutamate + CoA + H+ | cytosol | 2.3.1.1 | k141_140_8 | -
GLU5K: Glutamate 5-kinase | ATP + L-Glutamate → ADP + L-Glutamate 5-phosphate | cytosol | 2.7.2.11 | k141_74_10 or k141_74_11 | -
G5SD: Glutamate-5-semialdehyde dehydrogenase | L-Glutamate 5-phosphate + H+ + NADPH → L-Glutamate 5-semialdehyde + NADP+ + Phosphate | cytosol | 1.2.1.41 | k141_74_11 | -
G5SD2: Glutamate 5 semialdehyde dehydrogenase | L-Glutamate 5-phosphate + H+ + NADH → L-Glutamate 5-semialdehyde + NAD+ + Phosphate | cytosol | 1.2.1.41 | k141_74_11 | -
ADMDC: Adenosylmethionine decarboxylase | S-Adenosyl-L-methionine + H+ → S-Adenosylmethioninamine + CO2 | cytosol | 4.1.1.50 | - | -
CBPS: Carbamoyl-phosphate synthase (glutamine-hydrolysing) | 2 ATP + L-Glutamine + H2O + Bicarbonate → 2 ADP + Carbamoyl phosphate + L-Glutamate + 2 H+ + Phosphate | cytosol | 6.3.5.5 | k141_36_10 or k141_36_11 or k141_36_8 or k141_36_9 or (k141_36_8 and k141_36_9) | -
HPROa: L hydroxyproline reductase  NAD | L 1 Pyrroline 3 hydroxy 5 carboxylate + 2 H+ + NADH → Trans 4 Hydroxy L proline + NAD+ | cytosol | 1.5.1.12, 1.5.1.2 | k141_142_32 | -
HPROb: L hydroxyproline reductase  NADP | L 1 Pyrroline 3 hydroxy 5 carboxylate + 2 H+ + NADPH ⇌ Trans 4 Hydroxy L proline + NADP+ | cytosol | 1.5.1.12, 1.5.1.2 | k141_142_32 | -
PY5CCR | L 1 Pyrroline 3 hydroxy 5 carboxylate + NADH + 2 H+ → Trans 4 Hydroxy L proline + NAD+ | cytosol | - | k141_142_32 | -
PY5CCR2 | L 1 Pyrroline 3 hydroxy 5 carboxylate + NADPH + 2 H+ → Trans 4 Hydroxy L proline + NADP+ | cytosol | - | k141_142_32 | -
PY5CDHE | L 1 Pyrroline 3 hydroxy 5 carboxylate + 2 H2O + NADP+ → L erythro 4 Hydroxyglutamate + H+ + NADPH | cytosol | - | - | -
EHGLAT: L erythro 4 Hydroxyglutamate2 oxoglutarate aminotransferase | 2-Oxoglutarate + L erythro 4 Hydroxyglutamate → 4 Hydroxy 2 oxoglutarate + L-Glutamate | cytosol | 2.6.1.23 | k141_15_29 or k141_176_15 or k141_178_64 | -
SSALx: Succinate-semialdehyde dehydrogenase (NAD) | H2O + NAD+ + Succinic semialdehyde → 2 H+ + NADH + Succinate | cytosol | 1.2.1.16, 1.2.1.24 | k141_136_50 or k141_172_20 or k141_5_11 | -
SSALy: Succinate-semialdehyde dehydrogenase (NADP) | H2O + NADP+ + Succinic semialdehyde → 2 H+ + NADPH + Succinate | cytosol | 1.2.1.16, 1.2.1.79 | k141_172_20 or k141_5_11 | -

Genes: k141_172_20, k141_140_8, k141_61_84, k141_89_21, k141_87_20, k141_87_21, k141_15_29, k141_36_10, k141_36_11, k141_36_8, k141_36_9, k141_176_15, k141_178_64, k141_74_11, k141_74_10, k141_142_32, k141_178_13, k141_78_36, k141_176_7, k141_136_50, k141_5_11